Skeletal Muscle ['T3(81427)'] (ACabbia/tissueModels-distance): Transport, extracellular (part 4 of 4)
Organism: an organism or community that the file does not name
602 reactions and 140 genes.
The model file names no subsystems; reactions are grouped by the subsystem or pathway that their identifiers have in BiGG, VMH, KEGG or MetaCyc, so a group may be only a fragment of its pathway.

reaction | equation | compartment | EC | gene rule | PMID
1MNCAMti: N1-Methylnicotinamide transport | 1-methylnicotinamide [cytoplasm] + ATP(4-) [cytoplasm] + H2O [cytoplasm] → 1-methylnicotinamide [extracellular space] + ADP(3-) [cytoplasm] + H+ [cytoplasm] + phosphate [cytoplasm] | several | - | - | -
2MCITt: 2-methylcitrate transport via diffusion | 2-methylcitrate(3-) [cytoplasm] ⇌ 2-methylcitrate(3-) [extracellular space] | several | - | - | -
34DHOXPEGt: 3,4-Dihydroxyphenylethyleneglycol transport (diffusion) | 3,4-dihydroxyphenylethyleneglycol [cytoplasm] ⇌ 3,4-dihydroxyphenylethyleneglycol [extracellular space] | several | - | - | -
34DHPHEt: 3,4-Dihydroxy-L-phenylalanine transport | L-dopa [extracellular space] ⇌ L-dopa [cytoplasm] | several | - | HGNC:17027 | -
3AIBt: 3-amino-isobutyrate transport | (S)-3-aminoisobutyric acid [cytoplasm] → (S)-3-aminoisobutyric acid [extracellular space] | several | - | - | -
3MLDAt: 3MLDA extracellular transport via diffusion | 1-methyl-4-imidazoleacetic acid [cytoplasm] ⇌ 1-methyl-4-imidazoleacetic acid [extracellular space] | several | - | - | -
5ADTSTSTERONEGLCte: glucuronidated compound transport | 5alpha-Dihydrotestosterone glucuronide [cytoplasm] + ATP(4-) [cytoplasm] + H2O [cytoplasm] → 5alpha-Dihydrotestosterone glucuronide [extracellular space] + ADP(3-) [cytoplasm] + H+ [cytoplasm] + phosphate [cytoplasm] | several | - | HGNC:51 | -
5ADTSTSTERONEte: 5 alpha dihydrotesterone transport | 17beta-hydroxy-5alpha-androstan-3-one [extracellular space] ⇌ 17beta-hydroxy-5alpha-androstan-3-one [cytoplasm] | several | - | - | -
ACALDt: acetaldehyde reversible transport | acetaldehyde [extracellular space] ⇌ acetaldehyde [cytoplasm] | several | - | - | -
ACETONEt2: acetone transport via proton symport | Acetone [extracellular space] + H+ [extracellular space] ⇌ Acetone [cytoplasm] + H+ [cytoplasm] | several | - | HGNC:10922 or HGNC:10924 or HGNC:10928 | -
ADEt: adenine reversible transport, cytosol | adenine [extracellular space] ⇌ adenine [cytoplasm] | several | - | HGNC:11004 | -
ADNt: adenosine facilated transport in cytosol | adenosine [extracellular space] ⇌ adenosine [cytoplasm] | several | - | HGNC:11003 or HGNC:11004 | -
ADPRIBt: ADPribose transport | ADP-D-ribose(2-) [extracellular space] → ADP-D-ribose(2-) [cytoplasm] | several | - | HGNC:1667 | -
ANDRSTRNGLCte: glucuronidated compound transport | androsterone 3-glucosiduronic acid [cytoplasm] + ATP(4-) [cytoplasm] + H2O [cytoplasm] → ADP(3-) [cytoplasm] + androsterone 3-glucosiduronic acid [extracellular space] + H+ [cytoplasm] + phosphate [cytoplasm] | several | - | HGNC:51 | -
ANDRSTRNte: androsterone transport | androsterone [extracellular space] ⇌ androsterone [cytoplasm] | several | - | - | -
ARAB_Lt: L-arabinoase extracellular transport | L-arabinose [extracellular space] ⇌ L-arabinose [cytoplasm] | several | - | - | -
BTNt2: Biotin reversible transport via proton symport | biotinate [extracellular space] + H+ [extracellular space] ⇌ biotinate [cytoplasm] + H+ [cytoplasm] | several | - | HGNC:10922 | -
CAMPt: cAMP transport (ATP-dependent) | ATP(4-) [cytoplasm] + 3',5'-cyclic AMP(1-) [cytoplasm] + H2O [cytoplasm] → ADP(3-) [cytoplasm] + 3',5'-cyclic AMP(1-) [extracellular space] + H+ [cytoplasm] + phosphate [cytoplasm] | several | - | HGNC:14639 or HGNC:55 or HGNC:56 | -
CGMPt: cGMP transport (ATP-dependent) | 3',5'-cyclic GMP(1-) [cytoplasm] + ATP(4-) [cytoplasm] + H2O [cytoplasm] → 3',5'-cyclic GMP(1-) [extracellular space] + ADP(3-) [cytoplasm] + H+ [cytoplasm] + phosphate [cytoplasm] | several | - | HGNC:14639 or HGNC:55 or HGNC:56 | -
CHOLtu: Choline uniport | choline [extracellular space] ⇌ choline [cytoplasm] | several | - | HGNC:10966 or HGNC:10969 | -
CLOXAtex2: chloride transport via oxalate countertransport (2:1) | 2 chloride [extracellular space] + oxalate(2-) [cytoplasm] → 2 chloride [cytoplasm] + oxalate(2-) [extracellular space] | several | - | HGNC:14472 | -
CLPNDt: fatty acid transport via diffusion | (7Z,10Z,13Z,16Z,19Z)-docosapentaenoic acid [extracellular space] ⇌ (7Z,10Z,13Z,16Z,19Z)-docosapentaenoic acid [cytoplasm] | several | - | - | -
COt: CO transporter via diffusion | carbon monoxide [cytoplasm] ⇌ carbon monoxide [extracellular space] | several | - | - | -
CRMPte: crmp hs transport | N-acylsphingosine 1-phosphate(2-) [cytoplasm] ⇌ N-acylsphingosine 1-phosphate(2-) [extracellular space] | several | - | - | -
CSNt: cytosine transport via facilated diffusion | cytosine [extracellular space] ⇌ cytosine [cytoplasm] | several | - | HGNC:11004 | -
CYTDt: cytidine facilated transport in cytosol | cytidine [extracellular space] ⇌ cytidine [cytoplasm] | several | - | HGNC:11003 or HGNC:11004 | -
D_3AIBt: D-3-amino-isobutyrate transport | (R)-3-aminoisobutyric acid [cytoplasm] → (R)-3-aminoisobutyric acid [extracellular space] | several | - | - | -
DADNt4: deoxyadenosine transport via diffusion | 2'-deoxyadenosine [extracellular space] ⇌ 2'-deoxyadenosine [cytoplasm] | several | - | HGNC:11004 | -
DAGt: diacylglycerol transport | diglyceride [extracellular space] ⇌ diglyceride [cytoplasm] | several | - | - | -
DCSPTN1t: fatty acid transport via diffusion | (4Z,7Z,10Z,13Z,16Z)-docosa-4,7,10,13,16-pentaenoic acid [extracellular space] ⇌ (4Z,7Z,10Z,13Z,16Z)-docosa-4,7,10,13,16-pentaenoic acid [cytoplasm] | several | - | - | -
DCYTt: deoxycytidine transport via diffusion | 2'-deoxycytidine [extracellular space] ⇌ 2'-deoxycytidine [cytoplasm] | several | - | HGNC:11004 | -
DGCHOLte: bile acid intracellular transport | glycochenodeoxycholate [extracellular space] ⇌ glycochenodeoxycholate [cytoplasm] | several | - | - | -
DGSNt: deoyguanosine transport via diffusion | 2'-deoxyguanosine [extracellular space] ⇌ 2'-deoxyguanosine [cytoplasm] | several | - | HGNC:11004 | -
DHAAt1r: dehydroascorbate transport (uniport) | dehydroascorbide(1-) [extracellular space] ⇌ dehydroascorbide(1-) [cytoplasm] | several | - | HGNC:11005 or HGNC:11007 or HGNC:11009 | -
DINt: deoxyinosine transport via diffusion | 2'-deoxyinosine [extracellular space] ⇌ 2'-deoxyinosine [cytoplasm] | several | - | HGNC:11004 | -
D_LACt2: D-lactate transport via proton symport | H+ [extracellular space] + (R)-lactate [extracellular space] ⇌ H+ [cytoplasm] + (R)-lactate [cytoplasm] | several | - | HGNC:10922 or HGNC:10924 or HGNC:10928 or HGNC:16270 | -
DLNLCGt: fatty acid transport via diffusion | all-cis-icosa-8,11,14-trienoate [extracellular space] ⇌ all-cis-icosa-8,11,14-trienoate [cytoplasm] | several | - | HGNC:10999 | -
DMHPTCRNte: 2,6 dimethylheptanoyl carnitine transport | 2,6 dimethylheptanoyl carnitine [cytoplasm] ⇌ 2,6 dimethylheptanoyl carnitine [extracellular space] | several | - | - | -
DRIBt: deoxyribose transport via diffusion | 2-deoxy-D-ribose [extracellular space] ⇌ 2-deoxy-D-ribose [cytoplasm] | several | - | - | -
DURIt: deoxyuridine transport via diffusion | 2'-deoxyuridine [extracellular space] ⇌ 2'-deoxyuridine [cytoplasm] | several | - | HGNC:11004 | -
EICOSTETt: fatty acid transport via diffusion | icosatetraenoic acid [extracellular space] ⇌ icosatetraenoic acid [cytoplasm] | several | - | - | -
ELAIDt: fatty acid transport via diffusion | elaidate [extracellular space] ⇌ elaidate [cytoplasm] | several | - | HGNC:10996 | -
ETOHt: ethanol reversible transport | ethanol [extracellular space] ⇌ ethanol [cytoplasm] | several | - | - | -
FE2t: iron (II) transport | iron(2+) [extracellular space] → iron(2+) [cytoplasm] | several | - | - | -
FRUt1r: D-fructose transport in via uniport | D-fructose [extracellular space] ⇌ D-fructose [cytoplasm] | several | - | HGNC:11006 or HGNC:11010 or HGNC:13445 or HGNC:13812 or HGNC:14239 | -
FUC14GALACGLCGALGLUSIDEte: blood group intracellular transport | Lea glycolipid [extracellular space] ⇌ Lea glycolipid [cytoplasm] | several | - | - | -
FUCACNGAL14ACGLCGALGLUSIDEte: blood group intracellular transport | alpha-Neu5Ac-(2->3)-beta-D-Gal (1->4)-[alpha-L-Fuc-(1->3)]-beta-D-GlcNAc-(1->3)-beta-D-Gal-(1->4)-beta-D-Glc-(1<->1')-Cer [extracellular space] ⇌ alpha-Neu5Ac-(2->3)-beta-D-Gal (1->4)-[alpha-L-Fuc-(1->3)]-beta-D-GlcNAc-(1->3)-beta-D-Gal-(1->4)-beta-D-Glc-(1<->1')-Cer [cytoplasm] | several | - | - | -
FUCGAL14ACGLCGALGLUSIDEte: blood group intracellular transport | Lacto-N-fucopentaosyl III ceramide [extracellular space] ⇌ Lacto-N-fucopentaosyl III ceramide [cytoplasm] | several | - | - | -
GAMt1r: glucosamine transport (uniport) | D-glucosamine [extracellular space] ⇌ D-glucosamine [cytoplasm] | several | - | HGNC:11005 or HGNC:11006 or HGNC:11009 | -
GCHOLAte: bile acid intracellular transport | glycocholate [extracellular space] ⇌ glycocholate [cytoplasm] | several | - | - | -
GLCMter: glucose transport via membrane vesicle | D-glucopyranose [endoplasmic reticulum] → D-glucopyranose [extracellular space] | several | - | - | -
GLYC_St: L-glycerate export | glycerate [cytoplasm] → glycerate [extracellular space] | several | - | - | -
GSNt: guanosine facilated transport in cytosol | guanosine [extracellular space] ⇌ guanosine [cytoplasm] | several | - | HGNC:11003 or HGNC:11004 | -
GT1Ate: gt1a hs transport | alpha-Neu5Ac-(2->8)-alpha-Neu5Ac-(2->3)-beta-Gal-(1->3)-beta-GalNAc-(1->4)-[alpha-Neu5Ac-(2->3)]-beta-Gal-(1->4)-beta-Glc-(1<->1')-Cer [cytoplasm] ⇌ alpha-Neu5Ac-(2->8)-alpha-Neu5Ac-(2->3)-beta-Gal-(1->3)-beta-GalNAc-(1->4)-[alpha-Neu5Ac-(2->3)]-beta-Gal-(1->4)-beta-Glc-(1<->1')-Cer [extracellular space] | several | - | - | -
GUAt: Guanine transport | guanine [extracellular space] ⇌ guanine [cytoplasm] | several | - | HGNC:11004 | -
H2O2t: hydrogen peroxide transport via diffusion | hydrogen peroxide [extracellular space] ⇌ hydrogen peroxide [cytoplasm] | several | - | - | -
H2Ot: H2O transport via diffusion | H2O [extracellular space] ⇌ H2O [cytoplasm] | several | - | HGNC:633 or HGNC:634 or HGNC:637 or HGNC:638 or HGNC:642 or HGNC:7103 | -
HEXCt: fatty acid transport via diffusion | cerotate [extracellular space] ⇌ cerotate [cytoplasm] | several | - | - | -
HPACtr: hydroxyphenylacetate transport via diffusion | 4-hydroxyphenylacetate [cytoplasm] ⇌ 4-hydroxyphenylacetate [extracellular space] | several | - | - | -
HPDCAt: fatty acid transport via diffusion | margarate [extracellular space] ⇌ margarate [cytoplasm] | several | - | - | -
HYXNt: Hypoxanthine transport | hypoxanthine [extracellular space] ⇌ hypoxanthine [cytoplasm] | several | - | HGNC:11004 | -
INSt: Inosine transport (diffusion) | inosine [extracellular space] ⇌ inosine [cytoplasm] | several | - | HGNC:11003 or HGNC:11004 | -
KSII_CORE2t: keratan sulfate II (core2) transport, golgi to extracellular | keratan sulfate II (core 2-linked) [Golgi apparatus] → keratan sulfate II (core 2-linked) [extracellular space] | several | - | - | -
KSII_CORE4t: keratan sulfate II (core4) transport, golgi to extracellular | keratan sulfate II (core 4-linked) [Golgi apparatus] → keratan sulfate II (core 4-linked) [extracellular space] | several | - | - | -
KSIt: keratan sulfate I transport, golgi to extracellular | keratan sulfate I [Golgi apparatus] → keratan sulfate I [extracellular space] | several | - | - | -
LNLCt: Linoleic acid (n-C18:2) transport in via diffusion | linoleate [extracellular space] ⇌ linoleate [cytoplasm] | several | - | HGNC:10999 | -
LNLNCAt: fatty acid transport via diffusion | alpha-linolenate [extracellular space] ⇌ alpha-linolenate [cytoplasm] | several | - | HGNC:10999 | -
LNLNCGt: fatty acid transport via diffusion | gamma-linolenate [extracellular space] ⇌ gamma-linolenate [cytoplasm] | several | - | HGNC:10999 | -
LPCHOLt: lysophosphatidylcholine transport | 1-lysophosphatidylcholine [extracellular space] ⇌ 1-lysophosphatidylcholine [cytoplasm] | several | - | - | -
MAGt: monoacylglycerol 2 transport | monoglyceride [extracellular space] ⇌ monoglyceride [cytoplasm] | several | - | - | -
MEPIVESSte: metanephrine secretion via secretory vesicle (ATP driven) | ATP(4-) [cytoplasm] + H2O [cytoplasm] + L-Metanephrine [cytoplasm] → ADP(3-) [cytoplasm] + H+ [cytoplasm] + L-Metanephrine [extracellular space] + phosphate [cytoplasm] | several | - | - | -
N2M2NMASNt: n2m2nmasn transport, Golgi to extracellular | N-Acetyl-beta-D-glucosaminyl-1,2-alpha-D-mannosyl-1,3-(N-acetyl-beta-D-glucosaminyl-1,2-alpha-D-mannosyl-1,6)-(N-acetyl-beta-D-glucosaminyl-1,4)-beta-D-mannosyl-1,4-N-acetyl-beta-D-glucosaminyl-R [Golgi apparatus] → N-Acetyl-beta-D-glucosaminyl-1,2-alpha-D-mannosyl-1,3-(N-acetyl-beta-D-glucosaminyl-1,2-alpha-D-mannosyl-1,6)-(N-acetyl-beta-D-glucosaminyl-1,4)-beta-D-mannosyl-1,4-N-acetyl-beta-D-glucosaminyl-R [extracellular space] | several | - | - | -
O2St: superoxide anion transport via diffusion (extracellular) | superoxide [cytoplasm] ⇌ superoxide [extracellular space] | several | - | - | -
O2t: o2 transport (diffusion) | dioxygen [extracellular space] ⇌ dioxygen [cytoplasm] | several | - | - | -
OCTAt: Octanoate transport via diffusion | octanoate [extracellular space] ⇌ octanoate [cytoplasm] | several | - | - | -
PEFLIP: phosphatidylethanolamine flippase | ATP(4-) [cytoplasm] + H2O [cytoplasm] + phosphatidylethanolamine [extracellular space] → ADP(3-) [cytoplasm] + H+ [cytoplasm] + phosphatidylethanolamine [cytoplasm] + phosphate [cytoplasm] | several | - | HGNC:13531 or HGNC:13542 or HGNC:45 | -
PEt: phosphatidylethanolamine transport | phosphatidylethanolamine [extracellular space] ⇌ phosphatidylethanolamine [cytoplasm] | several | - | - | -
PGLYCt: phosphatidylglycerol transport | phosphatidylglycerol(1-) [extracellular space] ⇌ phosphatidylglycerol(1-) [cytoplasm] | several | - | - | -
PHEACGLNt: PHEACGLN extracellular transport via diffusion | N(2)-phenylacetyl-L-glutaminate [cytoplasm] ⇌ N(2)-phenylacetyl-L-glutaminate [extracellular space] | several | - | - | -
PHYTt: fatty acid transport via diffusion | phytanate [extracellular space] ⇌ phytanate [cytoplasm] | several | - | - | -
PSFLIP: phosphatidylserine flippase | ATP(4-) [cytoplasm] + H2O [cytoplasm] + phosphatidyl-L-serine(1-) [extracellular space] → ADP(3-) [cytoplasm] + H+ [cytoplasm] + phosphate [cytoplasm] + phosphatidyl-L-serine(1-) [cytoplasm] | several | - | HGNC:13531 or HGNC:13542 | -
PSt3: phosphatidylserine transport | phosphatidyl-L-serine(1-) [extracellular space] ⇌ phosphatidyl-L-serine(1-) [cytoplasm] | several | - | - | -
PTDCAt: fatty acid transport via diffusion | pentadecanoic acid [extracellular space] ⇌ pentadecanoic acid [cytoplasm] | several | - | - | -
PYDAMtr: pyridoxamine transport via diffusion | pyridoxaminium(1+) [extracellular space] ⇌ pyridoxaminium(1+) [cytoplasm] | several | - | - | -
PYDXNtr: pyridoxine transport via diffusion | pyridoxine [extracellular space] ⇌ pyridoxine [cytoplasm] | several | - | - | -
PYDXtr: Pyridoxal transport | pyridoxal [extracellular space] ⇌ pyridoxal [cytoplasm] | several | - | - | -
PYRt2r: pyruvate reversible transport via proton symport | H+ [extracellular space] + pyruvate [extracellular space] ⇌ H+ [cytoplasm] + pyruvate [cytoplasm] | several | - | HGNC:10922 or HGNC:10924 or HGNC:10928 | -
r2079: Major Facilitator(MFS) TCDB:2.A.1.13.1 | acetoacetate [cytoplasm] + pyruvate [extracellular space] ⇌ acetoacetate [extracellular space] + pyruvate [cytoplasm] | several | - | HGNC:10922 | -
ACACt2: acetoacetate transport via proton symport | acetoacetate [extracellular space] + H+ [extracellular space] ⇌ acetoacetate [cytoplasm] + H+ [cytoplasm] | several | - | HGNC:10922 or HGNC:10928 | -
r2080: Major Facilitator(MFS) TCDB:2.A.1.13.1 | acetate [extracellular space] + acetoacetate [cytoplasm] ⇌ acetate [cytoplasm] + acetoacetate [extracellular space] | several | - | HGNC:10922 | -
r2087: Major Facilitator(MFS) TCDB:2.A.1.13.1 | 2-hydroxybutyric acid [cytoplasm] + acetate [extracellular space] ⇌ 2-hydroxybutyric acid [extracellular space] + acetate [cytoplasm] | several | - | HGNC:10922 | -
2HBt2: 2-hydroxybutyrate cotransport with proton | 2-hydroxybutyric acid [extracellular space] + H+ [extracellular space] ⇌ 2-hydroxybutyric acid [cytoplasm] + H+ [cytoplasm] | several | - | HGNC:10922 or HGNC:10924 or HGNC:10928 | -
r2085: Major Facilitator(MFS) TCDB:2.A.1.13.1 | 2-hydroxybutyric acid [extracellular space] + acetoacetate [cytoplasm] ⇌ 2-hydroxybutyric acid [cytoplasm] + acetoacetate [extracellular space] | several | - | HGNC:10922 | -
r2086: Major Facilitator(MFS) TCDB:2.A.1.13.1 | 2-hydroxybutyric acid [cytoplasm] + pyruvate [extracellular space] ⇌ 2-hydroxybutyric acid [extracellular space] + pyruvate [cytoplasm] | several | - | HGNC:10922 | -
r2088: Major Facilitator(MFS) TCDB:2.A.1.13.1 | 2-hydroxybutyric acid [cytoplasm] + formate [extracellular space] ⇌ 2-hydroxybutyric acid [extracellular space] + formate [cytoplasm] | several | - | HGNC:10922 | -
r2089: Major Facilitator(MFS) TCDB:2.A.1.13.1 | 2-hydroxybutyric acid [cytoplasm] + propionate [extracellular space] ⇌ 2-hydroxybutyric acid [extracellular space] + propionate [cytoplasm] | several | - | HGNC:10922 | -
r2090: Major Facilitator(MFS) TCDB:2.A.1.13.1 | 2-hydroxybutyric acid [cytoplasm] + (S)-lactate [extracellular space] ⇌ 2-hydroxybutyric acid [extracellular space] + (S)-lactate [cytoplasm] | several | - | HGNC:10922 | -
r2091: Major Facilitator(MFS) TCDB:2.A.1.13.1 | 2-hydroxybutyric acid [cytoplasm] + butyrate [extracellular space] ⇌ 2-hydroxybutyric acid [extracellular space] + butyrate [cytoplasm] | several | - | HGNC:10922 | -
r2133: Major Facilitator(MFS) TCDB:2.A.1.13.1 | 2-hydroxybutyric acid [cytoplasm] + (R)-3-hydroxybutyrate [extracellular space] ⇌ 2-hydroxybutyric acid [extracellular space] + (R)-3-hydroxybutyrate [cytoplasm] | several | - | HGNC:10922 | -
r2100: Major Facilitator(MFS) TCDB:2.A.1.13.1 | (R)-3-hydroxybutyrate [cytoplasm] + pyruvate [extracellular space] ⇌ (R)-3-hydroxybutyrate [extracellular space] + pyruvate [cytoplasm] | several | - | HGNC:10922 | -
r2115: Major Facilitator(MFS) TCDB:2.A.1.13.1 | acetate [extracellular space] + (R)-3-hydroxybutyrate [cytoplasm] ⇌ acetate [cytoplasm] + (R)-3-hydroxybutyrate [extracellular space] | several | - | HGNC:10922 | -
r2094: Major Facilitator(MFS) TCDB:2.A.1.13.1 | acetate [cytoplasm] + pyruvate [extracellular space] ⇌ acetate [extracellular space] + pyruvate [cytoplasm] | several | - | HGNC:10922 | -
r2110: Major Facilitator(MFS) TCDB:2.A.1.13.1 | acetate [extracellular space] + formate [cytoplasm] ⇌ acetate [cytoplasm] + formate [extracellular space] | several | - | HGNC:10922 | -
r2111: Major Facilitator(MFS) TCDB:2.A.1.13.1 | acetate [extracellular space] + propionate [cytoplasm] ⇌ acetate [cytoplasm] + propionate [extracellular space] | several | - | HGNC:10922 | -
r2112: Major Facilitator(MFS) TCDB:2.A.1.13.1 | acetate [extracellular space] + (S)-lactate [cytoplasm] ⇌ acetate [cytoplasm] + (S)-lactate [extracellular space] | several | - | HGNC:10922 | -
r2113: Major Facilitator(MFS) TCDB:2.A.1.13.1 | acetate [extracellular space] + butyrate [cytoplasm] ⇌ acetate [cytoplasm] + butyrate [extracellular space] | several | - | HGNC:10922 | -
BUTt2r: Butyrate transport via proton symport, reversible | butyrate [extracellular space] + H+ [extracellular space] ⇌ butyrate [cytoplasm] + H+ [cytoplasm] | several | - | HGNC:10922 | -
r2098: Major Facilitator(MFS) TCDB:2.A.1.13.1 | butyrate [cytoplasm] + pyruvate [extracellular space] ⇌ butyrate [extracellular space] + pyruvate [cytoplasm] | several | - | HGNC:10922 | -
r2118: Major Facilitator(MFS) TCDB:2.A.1.13.1 | butyrate [cytoplasm] + formate [extracellular space] ⇌ butyrate [extracellular space] + formate [cytoplasm] | several | - | HGNC:10922 | -
r2122: Major Facilitator(MFS) TCDB:2.A.1.13.1 | butyrate [cytoplasm] + propionate [extracellular space] ⇌ butyrate [extracellular space] + propionate [cytoplasm] | several | - | HGNC:10922 | -
r2125: Major Facilitator(MFS) TCDB:2.A.1.13.1 | acetoacetate [extracellular space] + butyrate [cytoplasm] ⇌ acetoacetate [cytoplasm] + butyrate [extracellular space] | several | - | HGNC:10922 | -
r2081: Major Facilitator(MFS) TCDB:2.A.1.13.1 | acetoacetate [cytoplasm] + formate [extracellular space] ⇌ acetoacetate [extracellular space] + formate [cytoplasm] | several | - | HGNC:10922 | -
r2082: Major Facilitator(MFS) TCDB:2.A.1.13.1 | acetoacetate [cytoplasm] + propionate [extracellular space] ⇌ acetoacetate [extracellular space] + propionate [cytoplasm] | several | - | HGNC:10922 | -
r2083: Major Facilitator(MFS) TCDB:2.A.1.13.1 | acetoacetate [cytoplasm] + (S)-lactate [extracellular space] ⇌ acetoacetate [extracellular space] + (S)-lactate [cytoplasm] | several | - | HGNC:10922 | -
r2126: Major Facilitator(MFS) TCDB:2.A.1.13.1 | acetoacetate [extracellular space] + (R)-3-hydroxybutyrate [cytoplasm] ⇌ acetoacetate [cytoplasm] + (R)-3-hydroxybutyrate [extracellular space] | several | - | HGNC:10922 | -
r2120: Major Facilitator(MFS) TCDB:2.A.1.13.1 | (R)-3-hydroxybutyrate [cytoplasm] + formate [extracellular space] ⇌ (R)-3-hydroxybutyrate [extracellular space] + formate [cytoplasm] | several | - | HGNC:10922 | -
r2124: Major Facilitator(MFS) TCDB:2.A.1.13.1 | (R)-3-hydroxybutyrate [cytoplasm] + propionate [extracellular space] ⇌ (R)-3-hydroxybutyrate [extracellular space] + propionate [cytoplasm] | several | - | HGNC:10922 | -
r2129: Major Facilitator(MFS) TCDB:2.A.1.13.1 | (R)-3-hydroxybutyrate [cytoplasm] + (S)-lactate [extracellular space] ⇌ (R)-3-hydroxybutyrate [extracellular space] + (S)-lactate [cytoplasm] | several | - | HGNC:10922 | -
r2131: Major Facilitator(MFS) TCDB:2.A.1.13.1 | (R)-3-hydroxybutyrate [cytoplasm] + butyrate [extracellular space] ⇌ (R)-3-hydroxybutyrate [extracellular space] + butyrate [cytoplasm] | several | - | HGNC:10922 | -
r2127: Major Facilitator(MFS) TCDB:2.A.1.13.1 | butyrate [cytoplasm] + (S)-lactate [extracellular space] ⇌ butyrate [extracellular space] + (S)-lactate [cytoplasm] | several | - | HGNC:10922 | -
L_LACt2r: L-lactate reversible transport via proton symport | H+ [extracellular space] + (S)-lactate [extracellular space] ⇌ H+ [cytoplasm] + (S)-lactate [cytoplasm] | several | - | HGNC:10922 or HGNC:10924 or HGNC:10928 or HGNC:16270 | -
r2097: Major Facilitator(MFS) TCDB:2.A.1.13.1 | (S)-lactate [cytoplasm] + pyruvate [extracellular space] ⇌ (S)-lactate [extracellular space] + pyruvate [cytoplasm] | several | - | HGNC:10922 | -
r2117: Major Facilitator(MFS) TCDB:2.A.1.13.1 | formate [extracellular space] + (S)-lactate [cytoplasm] ⇌ formate [cytoplasm] + (S)-lactate [extracellular space] | several | - | HGNC:10922 | -
r2095: Major Facilitator(MFS) TCDB:2.A.1.13.1 | formate [cytoplasm] + pyruvate [extracellular space] ⇌ formate [extracellular space] + pyruvate [cytoplasm] | several | - | HGNC:10922 | -
r2116: Major Facilitator(MFS) TCDB:2.A.1.13.1 | formate [extracellular space] + propionate [cytoplasm] ⇌ formate [cytoplasm] + propionate [extracellular space] | several | - | HGNC:10922 | -
r2096: Major Facilitator(MFS) TCDB:2.A.1.13.1 | propionate [cytoplasm] + pyruvate [extracellular space] ⇌ propionate [extracellular space] + pyruvate [cytoplasm] | several | - | HGNC:10922 | -
r2121: Major Facilitator(MFS) TCDB:2.A.1.13.1 | (S)-lactate [cytoplasm] + propionate [extracellular space] ⇌ (S)-lactate [extracellular space] + propionate [cytoplasm] | several | - | HGNC:10922 | -
RIBt: ribose transport via diffusion | D-ribose [extracellular space] ⇌ D-ribose [cytoplasm] | several | - | - | -
RIBt2: ribose transport in via proton symporter | H+ [extracellular space] + D-ribose [extracellular space] → H+ [cytoplasm] + D-ribose [cytoplasm] | several | - | - | -
S2L2FN2M2MASNt: s2l2fn2m2masn transport, Golgi to extracellular | PA6 [Golgi apparatus] → PA6 [extracellular space] | several | - | - | -
SPH1Pte: sph1p transport | sphinganine 1-phosphate(1-) [cytoplasm] ⇌ sphinganine 1-phosphate(1-) [extracellular space] | several | - | - | -
STRDNCt: fatty acid transport via diffusion | all-cis-octadeca-6,9,12,15-tetraenoic acid [extracellular space] ⇌ all-cis-octadeca-6,9,12,15-tetraenoic acid [cytoplasm] | several | - | - | -
TCHOLAte: bile acid intracellular transport | taurocholate [extracellular space] ⇌ taurocholate [cytoplasm] | several | - | - | -
TETHEX3t: fatty acid transport via diffusion | (6Z,9Z,12Z,15Z,18Z,21Z)-tetracosahexaenoate [extracellular space] ⇌ (6Z,9Z,12Z,15Z,18Z,21Z)-tetracosahexaenoate [cytoplasm] | several | - | - | -
TETPENT3t: fatty acid transport via diffusion | (6Z,9Z,12Z,15Z,18Z)-tetracosapentaenoate [extracellular space] ⇌ (6Z,9Z,12Z,15Z,18Z)-tetracosapentaenoate [cytoplasm] | several | - | - | -
THFt2: tetrahydrofolate transport via anion exchange | H2O [cytoplasm] + (6S)-5,6,7,8-tetrahydrofolate(2-) [extracellular space] ⇌ H2O [extracellular space] + (6S)-5,6,7,8-tetrahydrofolate(2-) [cytoplasm] | several | - | HGNC:10937 | -
THMt3: Thiamine transport in via proton  antiport | H+ [cytoplasm] + thiamine(1+) [extracellular space] ⇌ H+ [extracellular space] + thiamine(1+) [cytoplasm] | several | - | HGNC:10938 or HGNC:16266 | -
THYMDt1: thymd transport | thymidine [extracellular space] → thymidine [cytoplasm] | several | - | HGNC:11003 or HGNC:11004 | -
THMDt2r: thymidine transport in via proton symport reversible | H+ [extracellular space] + thymidine [extracellular space] ⇌ H+ [cytoplasm] + thymidine [cytoplasm] | several | - | HGNC:16484 | -
THYMt: thymine reversible transport via facilated diffusion | thymine [extracellular space] ⇌ thymine [cytoplasm] | several | - | HGNC:11004 | -
TMNDNCt: fatty acid transport via diffusion | all-cis-5,8,11,14,17-icosapentaenoate [extracellular space] ⇌ all-cis-5,8,11,14,17-icosapentaenoate [cytoplasm] | several | - | - | -
TSTSTERONEGLCte: glucuronidated compound transport | ATP(4-) [cytoplasm] + H2O [cytoplasm] + testosterone 17-glucosiduronic acid [cytoplasm] → ADP(3-) [cytoplasm] + H+ [cytoplasm] + phosphate [cytoplasm] + testosterone 17-glucosiduronic acid [extracellular space] | several | - | HGNC:51 | -
TSTSTERONEt: Testosterone transport | testosterone [extracellular space] ⇌ testosterone [cytoplasm] | several | - | - | -
TTDCAtr: tetradecanoate (transport) | myristate [extracellular space] ⇌ myristate [cytoplasm] | several | - | HGNC:10996 | -
URAt: uracil transport via facilated diffusion | uracil [extracellular space] ⇌ uracil [cytoplasm] | several | - | HGNC:11004 | -
UREAt: Urea transport via facilitate diffusion | Urea [extracellular space] ⇌ Urea [cytoplasm] | several | - | HGNC:10918 or HGNC:10919 or HGNC:11036 or HGNC:11040 | -
UREAt5: urea, water cotransport | H2O [extracellular space] + Urea [extracellular space] ⇌ H2O [cytoplasm] + Urea [cytoplasm] | several | - | HGNC:11036 | -
URIt: uridine facilated transport in cytosol | uridine [extracellular space] ⇌ uridine [cytoplasm] | several | - | HGNC:11003 or HGNC:11004 | -
VACCt: fatty acid transport via diffusion | trans-vaccenate [extracellular space] ⇌ trans-vaccenate [cytoplasm] | several | - | - | -
VITD3t: Vitamin D3 release | calciol [cytoplasm] → calciol [extracellular space] | several | - | - | -
WHHDCAte: xenobiotic transport | 16-hydroxypalmitate [extracellular space] ⇌ 16-hydroxypalmitate [cytoplasm] | several | - | - | -
XOLTRI27te: 27 trihydroxy cholesterol transport | 7alpha,26-dihydroxycholesterol [cytoplasm] ⇌ 7alpha,26-dihydroxycholesterol [extracellular space] | several | - | - | -
XYLTt: Xylitol transport via passive diffusion | xylitol [extracellular space] ⇌ xylitol [cytoplasm] | several | - | - | -
r0871: Diffusion | pyridoxal 5'-phosphate(2-) [extracellular space] ⇌ pyridoxal 5'-phosphate(2-) [cytoplasm] | several | - | - | -
r0892: Facilitated diffusion | UTP(4-) [cytoplasm] ⇌ UTP(4-) [extracellular space] | several | - | - | -
r0924: ATP-binding Cassette (ABC) TCDB:3.A.1.204.5 | ATP(4-) [endoplasmic reticulum] + cholesterol [endoplasmic reticulum] + H2O [endoplasmic reticulum] → ADP(3-) [endoplasmic reticulum] + cholesterol [extracellular space] + H+ [endoplasmic reticulum] + phosphate [endoplasmic reticulum] | several | - | HGNC:13886 and HGNC:13887 | -
r1116: ATP Exporter (ATP-E) TCDB:9.A.6.1.1 | ATP(4-) [cytoplasm] ⇌ ATP(4-) [extracellular space] | several | - | - | -
r1421: Free diffusion | formaldehyde [extracellular space] ⇌ formaldehyde [cytoplasm] | several | - | - | -
r1530: ATP-binding Cassette (ABC) TCDB:3.A.1.208.15 | ATP(4-) [cytoplasm] + glutathionate(1-) [cytoplasm] + H2O [cytoplasm] → ADP(3-) [cytoplasm] + glutathionate(1-) [extracellular space] + H+ [cytoplasm] + phosphate [cytoplasm] | several | - | HGNC:56 | -
r2342: Organic anion transporter 5 Utilized transport | estrone 3-sulfate(1-) [extracellular space] ⇌ estrone 3-sulfate(1-) [cytoplasm] | several | - | HGNC:18057 | -
r2444: Proposed Fatty Acid Transporter (FAT) TCDB:4.C.1.1.5 | dodecanoate [extracellular space] → dodecanoate [cytoplasm] | several | - | - | -
LINOFATPtc: uptake of linoleic acid by the enterocytes | ATP(4-) [cytoplasm] + coenzyme A(4-) [cytoplasm] + linoleate [extracellular space] → AMP(2-) [cytoplasm] + linoleoyl-CoA [cytoplasm] + diphosphate(3-) [cytoplasm] | several | - | - | -
NACHORCTL3le: Transport of Nicotinate | H+ [extracellular space] + nicotinic acid [extracellular space] → H+ [cytoplasm] + nicotinic acid [cytoplasm] | several | - | HGNC:8494 | -
Coqe: Transport of q10 | coenzyme Q10 [extracellular space] ⇌ coenzyme Q10 [cytoplasm] | several | - | - | -
FE2DMT1: uptake of food iron by DMT1 transporter | iron(2+) [extracellular space] + H+ [extracellular space] → iron(2+) [cytoplasm] + H+ [cytoplasm] | several | - | HGNC:10908 | -
Q10H2e: transport of ubiquinol into lymph | ubiquinol-10 [cytoplasm] ⇌ ubiquinol-10 [extracellular space] | several | - | - | -
SFCYSe: Exit of sulfocysteine into extra-cellular space | S-sulfo-L-cysteine [cytoplasm] ⇌ S-sulfo-L-cysteine [extracellular space] | several | - | - | -
4MOPte: Transport of 4-methyl-2-oxopentanoate | 4-methyl-2-oxopentanoate [extracellular space] ⇌ 4-methyl-2-oxopentanoate [cytoplasm] | several | - | - | -
5MTAte: Transport of 5-S-methyl-5-thioadenosine | 5'-S-methyl-5'-thioadenosine [extracellular space] ⇌ 5'-S-methyl-5'-thioadenosine [cytoplasm] | several | - | - | -
AHCYSte: Transport of S-adenosyl-L-homocysteine | S-adenosyl-L-homocysteine [extracellular space] ⇌ S-adenosyl-L-homocysteine [cytoplasm] | several | - | - | -
ESTRAABCtc: 17beta-estradiol 3-glucosiduronic acid transport by ABCA8 | ATP(4-) [cytoplasm] + 17beta-estradiol 3-glucosiduronic acid [extracellular space] + H2O [cytoplasm] → ADP(3-) [cytoplasm] + 17beta-estradiol 3-glucosiduronic acid [cytoplasm] + H+ [cytoplasm] + phosphate [cytoplasm] | several | - | HGNC:38 | -
ESTRSABCtc: estrone-sulphate transport by ABCA8 | ATP(4-) [cytoplasm] + estrone 3-sulfate(1-) [extracellular space] + H2O [cytoplasm] → ADP(3-) [cytoplasm] + estrone 3-sulfate(1-) [cytoplasm] + H+ [cytoplasm] + phosphate [cytoplasm] | several | - | HGNC:38 | -
H2OGLYAQPt: water and glycerol transport by AQP | glycerol [extracellular space] + H2O [extracellular space] ⇌ glycerol [cytoplasm] + H2O [cytoplasm] | several | - | HGNC:16029 or HGNC:636 or HGNC:640 or HGNC:643 | -
LEUKABCtc: leukotriene transport by ABCA8 | ATP(4-) [cytoplasm] + H2O [cytoplasm] + leukotriene C4(2-) [extracellular space] → ADP(3-) [cytoplasm] + H+ [cytoplasm] + leukotriene C4(2-) [cytoplasm] + phosphate [cytoplasm] | several | - | HGNC:38 | -
TCHOLABCtc: bile acid transport by ABCA8 | ATP(4-) [cytoplasm] + H2O [cytoplasm] + taurocholate [extracellular space] → ADP(3-) [cytoplasm] + H+ [cytoplasm] + phosphate [cytoplasm] + taurocholate [cytoplasm] | several | - | HGNC:38 | -
5MTHFt2: 5-methyltetrahydrofolate transport via anion exchange | 5-methyltetrahydrofolate(2-) [extracellular space] + H2O [cytoplasm] ⇌ 5-methyltetrahydrofolate(2-) [cytoplasm] + H2O [extracellular space] | several | - | HGNC:10937 | -
MTHFTe: transport of THF into the protal blood | 5-methyltetrahydrofolate(2-) [cytoplasm] → 5-methyltetrahydrofolate(2-) [extracellular space] | several | - | - | -
BILDGLCURte: bilirubin beta-diglucuronide transport MDR | ATP(4-) [cytoplasm] + bis(beta-glucosyluronate)bilirubin [cytoplasm] + H2O [cytoplasm] → ADP(3-) [cytoplasm] + bis(beta-glucosyluronate)bilirubin [extracellular space] + H+ [cytoplasm] + phosphate [cytoplasm] | several | - | HGNC:51 or HGNC:53 or HGNC:54 | -
r2344: Organic anion transporter 5 Utilized transport | bis(beta-glucosyluronate)bilirubin [extracellular space] ⇌ bis(beta-glucosyluronate)bilirubin [cytoplasm] | several | - | HGNC:18057 | -
BILGLCURte: bilirubin monoglucuronide transport MDR | ATP(4-) [cytoplasm] + mono(glucosyluronic acid)bilirubin(2-) [cytoplasm] + H2O [cytoplasm] → ADP(3-) [cytoplasm] + mono(glucosyluronic acid)bilirubin(2-) [extracellular space] + H+ [cytoplasm] + phosphate [cytoplasm] | several | - | HGNC:51 | -
r2353: Organic anion transporter 5 Utilized transport | mono(glucosyluronic acid)bilirubin(2-) [extracellular space] ⇌ mono(glucosyluronic acid)bilirubin(2-) [cytoplasm] | several | - | HGNC:18057 | -
NRVNCt: fatty acid transport via diffusion | (15Z)-tetracosenoate [extracellular space] ⇌ (15Z)-tetracosenoate [cytoplasm] | several | - | - | -
r0899: Amino acid transporter ATB0+ Facilitated diffusion | beta-alanine [cytoplasm] ⇌ beta-alanine [extracellular space] | several | - | - | -
BALABETAtc: transport of beta alanine into the intestinal cells by beta transport system | beta-alanine [extracellular space] + chloride [extracellular space] + 2 sodium(1+) [extracellular space] → beta-alanine [cytoplasm] + chloride [cytoplasm] + 2 sodium(1+) [cytoplasm] | several | - | HGNC:11052 | -
TAUBETAtc: transport of taurine into the intestinal cells by beta transport system | chloride [extracellular space] + 2 sodium(1+) [extracellular space] + taurine [extracellular space] → chloride [cytoplasm] + 2 sodium(1+) [cytoplasm] + taurine [cytoplasm] | several | - | HGNC:11052 | -